Arginine and proline metabolism in Chlamydia trachomatis L2c
Subsystem of 887712.6 (emmamglass/PATHGENN), a genome-scale metabolic model of Chlamydia trachomatis L2c. It holds 6 reactions and 6 genes.
The model file names no subsystems; reactions are grouped by the subsystem or pathway that their identifiers have in BiGG, VMH, KEGG or MetaCyc, so a group may be only a fragment of its pathway.
Identifiers like ctrp:L11322_00387 are KEGG genes, often of other species, which seem to stand in for this genome's matching genes.

1. ARGDC, EC 4.1.1.19
   L-Arginine + H+ ⇌ Agmatine + CO2  (cytosol)
   Genes: ctrp:L11322_00387 or ctfs:CTRC342_01980

2. 4-Guanidinobutanamide amidohydrolase, EC 3.5.1.4
   4-Guanidinobutanamide + H2O → 4-Guanidinobutanoate + NH3  (cytosol)
   Genes: lagg:B0E33_10030

3. Acetyl-Coa:Putrescine N-Acetyltransferase, EC 2.3.1.57
   Putrescine + Acetyl-CoA → N-Acetylputrescine + CoA + H+  (cytosol)
   Genes: hli:HLI_15210

4. ATP:creatine N-phosphotransferase, EC 2.7.3.2
   ATP + Creatine ⇌ Phosphocreatine + ADP + H+  (cytosol)
   Genes: opr:Ocepr_1794

5. L-erythro-4-Hydroxyglutamate:2-oxoglutarate aminotransferase, EC 2.6.1.1, 2.6.1.23
   (2S,4R)-2-amino-4-hydroxypentanedioate + 2-Oxoglutarate ⇌ (2R)-2-hydroxy-4-oxopentanedioate + L-Glutamate  (cytosol)
   Genes: ctrp:L11322_00670

6. Proline dehydrogenase, EC 1.5.99.8
   FAD + L-Proline ⇌ H+ + FADH2 + 1-Pyrroline-5-carboxylate  (cytosol)

Genes: ctrp:L11322_00387, ctfs:CTRC342_01980, lagg:B0E33_10030, hli:HLI_15210, opr:Ocepr_1794, ctrp:L11322_00670